# Phosphatidylethanolamine Biosynthesis PE(20:5(5Z,8Z,11Z,14Z,17Z)/20:3(5Z,8Z,11Z)) (PW152390)

Organism: Bos taurus
Category: Metabolic
Propagated by homology from PW016493

## Description
Phosphatidylethanolamines (PE) are a class of phospholipids that incorporate a phosphoric acid headgroup into a diacylglycerol backbone. They are the second most abundant phospholipid in eukaryotic cell membranes, and contrary to phosphatidylcholine, it is concentrated with phosphatidylserine in the cell membrane's inner leaflet. In Homo sapiens, there exist two phosphatidylethanolamine biosynthesis pathways. In the visualization, all enzymes that are dark green in colour are membrane-localized. The first pathway synthesizes phosphatidylethanolamine from ethanolamine via the Kennedy pathway. First, the cytosol-localized enzyme choline/ethanolamine kinase catalyzes the conversion of choline into phosphocholine. Second, choline-phosphate cytidylyltransferase, localized to the endoplasmic reticulum membrane, catalyzes the conversion of phosphocholine to CDP-choline. Last, choline/ethanolaminephosphotransferase catalyzes phosphatidylcholine biosynthesis from CDP-choline. It requires either magnesium or manganese ions as cofactors. Phosphatidylethanolamine is also synthesized from phosphatidylserine at the mitochondrial inner membrane by phosphatidylserine decarboxylase. Phosphatidylserine, itself, is synthesized using a base-exchange reaction with phosphatidylcholine. This reaction is catalyzed by phosphatidylserine synthase which is located in the endoplasmic reticulum membrane.

## Reactions among these elements
1. Ethanolamine + Adenosine triphosphate => O-Phosphoethanolamine + Adenosine diphosphate + Hydrogen Ion; catalysed by Choline/ethanolamine kinase
2. Cytidine triphosphate + O-Phosphoethanolamine => Pyrophosphate + CDP-ethanolamine; catalysed by Ethanolamine-phosphate cytidylyltransferase (PCYT2)
3. CDP-ethanolamine + DG(20:5(5Z,8Z,11Z,14Z,17Z)/20:3(5Z,8Z,11Z)/0:0) => Cytidine monophosphate + PE(20:5(5Z,8Z,11Z,14Z,17Z)/20:3(5Z,8Z,11Z)); catalysed by Choline/ethanolaminephosphotransferase
4. PC(20:5(5Z,8Z,11Z,14Z,17Z)/20:3(5Z,8Z,11Z)) + L-Serine => Choline + PS(20:5(5Z,8Z,11Z,14Z,17Z)/20:3(5Z,8Z,11Z)); catalysed by Phosphatidylserine synthase
5. PS(20:5(5Z,8Z,11Z,14Z,17Z)/20:3(5Z,8Z,11Z)) => PE(20:5(5Z,8Z,11Z,14Z,17Z)/20:3(5Z,8Z,11Z)) + Carbon dioxide; catalysed by Phosphatidylserine decarboxylase

## Proteins
Ethanolamine-phosphate cytidylyltransferase (PCYT2, Q5EA75)

## Metabolites
Adenosine diphosphate; Adenosine triphosphate; Carbon dioxide; CDP-ethanolamine; Choline; Cytidine monophosphate; Cytidine triphosphate; DG(20:5(5Z,8Z,11Z,14Z,17Z)/20:3(5Z,8Z,11Z)/0:0); Ethanolamine; Hydrogen Ion; L-Serine; O-Phosphoethanolamine; PC(20:5(5Z,8Z,11Z,14Z,17Z)/20:3(5Z,8Z,11Z)); PE(20:5(5Z,8Z,11Z,14Z,17Z)/20:3(5Z,8Z,11Z)); Phosphatidylcholine; PS(20:5(5Z,8Z,11Z,14Z,17Z)/20:3(5Z,8Z,11Z)); Pyrophosphate